161899.3 (emmamglass/ProbioticsAndWomensHealth): Nitrotoluene degradation
Organism: Corynebacterium singulare
3 reactions and 1 gene.
The model file names no subsystems; reactions are grouped by the subsystem or pathway that their identifiers have in BiGG, VMH, KEGG or MetaCyc, so a group may be only a fragment of its pathway.
Identifiers like csx:CSING_08150 are KEGG genes, often of other species, which seem to stand in for this genome's matching genes.

1. rxn07804 (rxn07804_c), EC 1.-.-.-
   Trinitrotoluene + 2 NADPH + 2 H+ <=> 4-Hydroxylamino-2,6-dinitrotoluene + H2O + 2 NADP  (cytosol)
   Genes: csx:CSING_08150

2. rxn07807 (rxn07807_c), EC 1.-.-.-
   2 NADH + 2 H+ + Trinitrotoluene <=> H2O + 2 NAD + 4-Hydroxylamino-2,6-dinitrotoluene  (cytosol)
   Genes: csx:CSING_08150

3. rxn07832 (rxn07832_c), EC 1.-.-.-
   2 NADH + 2 H+ + Trinitrotoluene <=> 2-Hydroxylamino-4,6-dinitrotoluene + H2O + 2 NAD  (cytosol)
   Genes: csx:CSING_08150